AGORA 1.03 Bacillus cereus G9842: Nucleotide salvage pathway
Organism: Bacillus cereus G9842
4 reactions and 5 genes.

- Adenine + 5-Phospho-alpha-D-ribose 1-diphosphate → AMP + Diphosphate in the cytosol. Adenine Phosphoribosyltransferase (EC 2.4.2.7, 2.4.2.8), encoded by 6666666.58845.peg.4450.
- Guanine + 5-Phospho-alpha-D-ribose 1-diphosphate → GMP + Diphosphate in the cytosol. Guanine Phosphoribosyltransferase (EC 2.4.2.22, 2.4.2.7, 2.4.2.8), encoded by 6666666.58845.peg.4856 or 6666666.58845.peg.61.
- Hypoxanthine + 5-Phospho-alpha-D-ribose 1-diphosphate → IMP + Diphosphate in the cytosol. Hypoxanthine Phosphoribosyltransferase (Hypoxanthine) (EC 2.4.2.8), encoded by 6666666.58845.peg.4856 or 6666666.58845.peg.61.
- 5-Phospho-alpha-D-ribose 1-diphosphate + uracil → Diphosphate + UMP in the cytosol. uracil phosphoribosyltransferase (EC 2.4.2.9), encoded by (6666666.58845.peg.5322 or 6666666.58845.peg.3915) and 6666666.58845.peg.3915.

Genes: 6666666.58845.peg.4450, 6666666.58845.peg.4856, 6666666.58845.peg.61, 6666666.58845.peg.5322, 6666666.58845.peg.3915